Path2Models BMID000000142825: Reactions with no subsystem
Organism: Candidatus Portiera aleyrodidarum TV
7 reactions and 10 genes.

1. 2-Acetolactate pyruvate-lyase (carboxylating) (MNXR56370_i), EC 2.2.1.6
   pyruvate + 2-Hydroxyethyl-ThPP ⇌ H(+) + 2-acetyllactate + Thiamine diphosphate  (intracellular)
   Genes: PalTV_097 or PalTV_098

2. pyruvate:NAD+ 2-oxidoreductase (CoA-acetylating) (MNXR4132_i), EC 1.2.1.-, 1.2.1.51, 1.2.4.1, 1.8.1.4, 2.3.1.12
   CoA + pyruvate + NAD(+) ⇌ NADH(2-) + CO(2) + acetyl-CoA(4-)  (intracellular)
   Genes: PalTV_075 or PalTV_167 or PalTV_168

3. 2-Oxoglutarate dehydrogenase complex (MNXR595_i), EC 1.2.1.52, 1.2.4.2, 1.8.1.4, 2.3.1.61
   CoA + 2-oxoglutarate + NAD(+) ⇌ NADH(2-) + CO(2) + succinyl-CoA(5-)  (intracellular)
   Genes: PalTV_075 or PalTV_076 or PalTV_077

4. 2-oxoglutarate:[dihydrolipoyllysine-residue succinyltransferase]-lipoyllysine 2-oxidoreductase (decarboxylating, acceptor-succinylating) (MNXR48458_i), EC 1.2.4.2
   2 H(+) + 2-oxoglutarate + Enzyme N6-(lipoyl)lysine ⇌ CO(2) + [Dihydrolipoyllysine-residue succinyltransferase] S-succinyldihydrolipoyllysine  (intracellular)
   Genes: PalTV_075 or PalTV_076 or PalTV_077

5. RXN-13158.c (MNXR5662_i), EC 1.1.1.85
   NAD(+) + (2R,3S)-3-isopropylmalate(2-) ⇌ NADH(2-) + CO(2) + 4-methyl-2-oxopentanoate  (intracellular)
   Genes: PalTV_045

6. 3-isopropylmalate dehydratase (MNXR6217_i), EC 4.2.1.33
   (2S)-2-isopropylmalate(2-) ⇌ (2R,3S)-3-isopropylmalate(2-)  (intracellular)
   Genes: PalTV_043 or PalTV_044

7. BIOMASS_REACTION
   glycine + L-tyrosine zwitterion + L-aspartate(1-) + L-lysinium(1+) + L-threonine zwitterion + L-isoleucine zwitterion + L-leucine zwitterion + L-valine zwitterion + L-argininium(1+) + L-asparagine zwitterion + glutamate(1-) + L-glutamine zwitterion + L-proline + L-histidine zwitterion + L-alanine zwitterion + L-serine + L-cysteine zwitterion + L-methionine zwitterion + L-phenylalanine + L-tryptophan zwitterion + AMP + GMP(3-) + CMP + UMP(2-) + dAMP + dGMP(2-) + dCMP(2-) + dTMP + glycogen + ATP → ADP + phosphate + biomass  (biomass)